Transport in an organism or community that the file does not name (part 25 of 35)
Subsystem of ME_matrix_GlcAer_WT (opencobra/cobratoolbox), a genome-scale metabolic model of an organism or community that the file does not name. It holds 11948 reactions.
The model file names no subsystems; reactions are grouped by the subsystem or pathway that their identifiers have in BiGG, VMH, KEGG or MetaCyc, so a group may be only a fragment of its pathway.

8873. GAL1Ptex_OmpC[e]_C
   OmpC_gal1p[p]_cplx -> Alpha-D-Galactose 1-phosphate [compartment p] + OmpC_mono_inact [extracellular space]

8874. GAL1Ptex_OmpC[e]_G
   OmpC_gal1p[e]_cplx_R -> Alpha-D-Galactose 1-phosphate [extracellular space] + OmpC_mono_inact [extracellular space]

8875. GALBDtex_PhoE[e]_C
   PhoE_gal-bD[p]_cplx -> gal-bD [compartment p] + PhoE_mono_inact [extracellular space]

8876. GALBDtex_PhoE[e]_E
   gal-bD [compartment p] + PhoE_mono [extracellular space] -> PhoE_gal-bD[p]_cplx_R

8877. GALBDtex_OmpF[e]_E
   gal-bD [compartment p] + OmpF_mono [extracellular space] -> OmpF_gal-bD[p]_cplx_R

8878. GALBDtex_OmpN[e]_E
   gal-bD [compartment p] + OmpN_mono [extracellular space] -> OmpN_gal-bD[p]_cplx_R

8879. GALBDtex_OmpC[e]_E
   gal-bD [compartment p] + OmpC_mono [extracellular space] -> OmpC_gal-bD[p]_cplx_R

8880. GALBDtex_PhoE[e]_G
   PhoE_gal-bD[e]_cplx_R -> gal-bD [extracellular space] + PhoE_mono_inact [extracellular space]

8881. GALBDtex_PhoE[e]_A
   gal-bD [extracellular space] + PhoE_mono [extracellular space] -> PhoE_gal-bD[e]_cplx

8882. GALBDtex_OmpF[e]_A
   gal-bD [extracellular space] + OmpF_mono [extracellular space] -> OmpF_gal-bD[e]_cplx

8883. GALBDtex_OmpN[e]_A
   gal-bD [extracellular space] + OmpN_mono [extracellular space] -> OmpN_gal-bD[e]_cplx

8884. GALBDtex_OmpC[e]_A
   gal-bD [extracellular space] + OmpC_mono [extracellular space] -> OmpC_gal-bD[e]_cplx

8885. GALBDtex_OmpF[e]_C
   OmpF_gal-bD[p]_cplx -> gal-bD [compartment p] + OmpF_mono_inact [extracellular space]

8886. GALBDtex_OmpF[e]_G
   OmpF_gal-bD[e]_cplx_R -> gal-bD [extracellular space] + OmpF_mono_inact [extracellular space]

8887. GALBDtex_OmpN[e]_C
   OmpN_gal-bD[p]_cplx -> gal-bD [compartment p] + OmpN_mono_inact [extracellular space]

8888. GALBDtex_OmpN[e]_G
   OmpN_gal-bD[e]_cplx_R -> gal-bD [extracellular space] + OmpN_mono_inact [extracellular space]

8889. GALBDtex_OmpC[e]_C
   OmpC_gal-bD[p]_cplx -> gal-bD [compartment p] + OmpC_mono_inact [extracellular space]

8890. GALBDtex_OmpC[e]_G
   OmpC_gal-bD[e]_cplx_R -> gal-bD [extracellular space] + OmpC_mono_inact [extracellular space]

8891. GALCTNLt2pp_YjiZ[p]_C
   YjiZ_galctn-L_cplx -> H+ + galctn-L + YjiZ_mono_inact [compartment p]

8892. YjiZ[p]_DREC
   YjiZ_mono_inact [compartment p] -> YjiZ_mono [compartment p] + DM_YjiZ_mono[p]_ProtM_min_slack + DM_YjiZ_mono[p]_ProtM_max_slack

8893. GALCTNLtex_OmpC[e]_C
   OmpC_galctn-L[p]_cplx -> galctn-L [compartment p] + OmpC_mono_inact [extracellular space]

8894. GALCTNLtex_OmpC[e]_E
   galctn-L [compartment p] + OmpC_mono [extracellular space] -> OmpC_galctn-L[p]_cplx_R

8895. GALCTNLtex_OmpN[e]_E
   galctn-L [compartment p] + OmpN_mono [extracellular space] -> OmpN_galctn-L[p]_cplx_R

8896. GALCTNLtex_OmpF[e]_E
   galctn-L [compartment p] + OmpF_mono [extracellular space] -> OmpF_galctn-L[p]_cplx_R

8897. GALCTNLtex_PhoE[e]_E
   galctn-L [compartment p] + PhoE_mono [extracellular space] -> PhoE_galctn-L[p]_cplx_R

8898. GALCTNLtex_OmpC[e]_G
   OmpC_galctn-L[e]_cplx_R -> galctn-L [extracellular space] + OmpC_mono_inact [extracellular space]

8899. GALCTNLtex_OmpN[e]_A
   galctn-L [extracellular space] + OmpN_mono [extracellular space] -> OmpN_galctn-L[e]_cplx

8900. GALCTNLtex_OmpF[e]_A
   galctn-L [extracellular space] + OmpF_mono [extracellular space] -> OmpF_galctn-L[e]_cplx

8901. GALCTNLtex_PhoE[e]_A
   galctn-L [extracellular space] + PhoE_mono [extracellular space] -> PhoE_galctn-L[e]_cplx

8902. GALCTNLtex_OmpN[e]_C
   OmpN_galctn-L[p]_cplx -> galctn-L [compartment p] + OmpN_mono_inact [extracellular space]

8903. GALCTNLtex_OmpN[e]_G
   OmpN_galctn-L[e]_cplx_R -> galctn-L [extracellular space] + OmpN_mono_inact [extracellular space]

8904. GALCTNLtex_OmpF[e]_C
   OmpF_galctn-L[p]_cplx -> galctn-L [compartment p] + OmpF_mono_inact [extracellular space]

8905. GALCTNLtex_OmpF[e]_G
   OmpF_galctn-L[e]_cplx_R -> galctn-L [extracellular space] + OmpF_mono_inact [extracellular space]

8906. GALCTNLtex_PhoE[e]_C
   PhoE_galctn-L[p]_cplx -> galctn-L [compartment p] + PhoE_mono_inact [extracellular space]

8907. GALCTNLtex_PhoE[e]_G
   PhoE_galctn-L[e]_cplx_R -> galctn-L [extracellular space] + PhoE_mono_inact [extracellular space]

8908. GALCTNt2pp_DgoT[p]_C
   DgoT_galctn-D_cplx -> H+ + galctn-D + DgoT_mono_inact [compartment p]

8909. DgoT[p]_DREC
   DgoT_mono_inact [compartment p] -> DgoT_mono [compartment p] + DM_DgoT_mono[p]_ProtM_min_slack + DM_DgoT_mono[p]_ProtM_max_slack

8910. GALCTNtex_PhoE[e]_C
   PhoE_galctn-D[p]_cplx -> galctn-D [compartment p] + PhoE_mono_inact [extracellular space]

8911. GALCTNtex_PhoE[e]_E
   galctn-D [compartment p] + PhoE_mono [extracellular space] -> PhoE_galctn-D[p]_cplx_R

8912. GALCTNtex_OmpF[e]_E
   galctn-D [compartment p] + OmpF_mono [extracellular space] -> OmpF_galctn-D[p]_cplx_R

8913. GALCTNtex_OmpN[e]_E
   galctn-D [compartment p] + OmpN_mono [extracellular space] -> OmpN_galctn-D[p]_cplx_R

8914. GALCTNtex_OmpC[e]_E
   galctn-D [compartment p] + OmpC_mono [extracellular space] -> OmpC_galctn-D[p]_cplx_R

8915. GALCTNtex_PhoE[e]_G
   PhoE_galctn-D[e]_cplx_R -> galctn-D [extracellular space] + PhoE_mono_inact [extracellular space]

8916. GALCTNtex_PhoE[e]_A
   galctn-D [extracellular space] + PhoE_mono [extracellular space] -> PhoE_galctn-D[e]_cplx

8917. GALCTNtex_OmpF[e]_A
   galctn-D [extracellular space] + OmpF_mono [extracellular space] -> OmpF_galctn-D[e]_cplx

8918. GALCTNtex_OmpN[e]_A
   galctn-D [extracellular space] + OmpN_mono [extracellular space] -> OmpN_galctn-D[e]_cplx

8919. GALCTNtex_OmpC[e]_A
   galctn-D [extracellular space] + OmpC_mono [extracellular space] -> OmpC_galctn-D[e]_cplx

8920. GALCTNtex_OmpF[e]_C
   OmpF_galctn-D[p]_cplx -> galctn-D [compartment p] + OmpF_mono_inact [extracellular space]

8921. GALCTNtex_OmpF[e]_G
   OmpF_galctn-D[e]_cplx_R -> galctn-D [extracellular space] + OmpF_mono_inact [extracellular space]

8922. GALCTNtex_OmpN[e]_C
   OmpN_galctn-D[p]_cplx -> galctn-D [compartment p] + OmpN_mono_inact [extracellular space]

8923. GALCTNtex_OmpN[e]_G
   OmpN_galctn-D[e]_cplx_R -> galctn-D [extracellular space] + OmpN_mono_inact [extracellular space]

8924. GALCTNtex_OmpC[e]_C
   OmpC_galctn-D[p]_cplx -> galctn-D [compartment p] + OmpC_mono_inact [extracellular space]

8925. GALCTNtex_OmpC[e]_G
   OmpC_galctn-D[e]_cplx_R -> galctn-D [extracellular space] + OmpC_mono_inact [extracellular space]

8926. GALCTt2rpp_GarP[p]_C
   GarP_galct-D_cplx -> H+ + galct-D + GarP_mono_inact [compartment p]

8927. GarP[p]_DREC
   GarP_mono_inact [compartment p] -> GarP_mono [compartment p] + DM_GarP_mono[p]_ProtM_min_slack + DM_GarP_mono[p]_ProtM_max_slack

8928. GALCTt2rpp_GarP[p]_G
   GarP_galct-D[p]_cplx_R -> galct-D [compartment p] + H+ [compartment p] + GarP_mono_inact [compartment p]

8929. GALCTtex_PhoE[e]_E
   galct-D [compartment p] + PhoE_mono [extracellular space] -> PhoE_galct-D[p]_cplx_R

8930. GALCTtex_OmpF[e]_E
   galct-D [compartment p] + OmpF_mono [extracellular space] -> OmpF_galct-D[p]_cplx_R

8931. GALCTtex_OmpN[e]_E
   galct-D [compartment p] + OmpN_mono [extracellular space] -> OmpN_galct-D[p]_cplx_R

8932. GALCTtex_OmpC[e]_E
   galct-D [compartment p] + OmpC_mono [extracellular space] -> OmpC_galct-D[p]_cplx_R

8933. GALCTt2rpp_GudP[p]_C
   GudP_galct-D_cplx -> H+ + galct-D + GudP_mono_inact [compartment p]

8934. GudP[p]_DREC
   GudP_mono_inact [compartment p] -> GudP_mono [compartment p] + DM_GudP_mono[p]_ProtM_min_slack + DM_GudP_mono[p]_ProtM_max_slack

8935. GALCTt2rpp_GudP[p]_G
   GudP_galct-D[p]_cplx_R -> galct-D [compartment p] + H+ [compartment p] + GudP_mono_inact [compartment p]

8936. GALCTtex_PhoE[e]_C
   PhoE_galct-D[p]_cplx -> galct-D [compartment p] + PhoE_mono_inact [extracellular space]

8937. GALCTtex_PhoE[e]_G
   PhoE_galct-D[e]_cplx_R -> galct-D [extracellular space] + PhoE_mono_inact [extracellular space]

8938. GALCTtex_PhoE[e]_A
   galct-D [extracellular space] + PhoE_mono [extracellular space] -> PhoE_galct-D[e]_cplx

8939. GALCTtex_OmpF[e]_A
   galct-D [extracellular space] + OmpF_mono [extracellular space] -> OmpF_galct-D[e]_cplx

8940. GALCTtex_OmpN[e]_A
   galct-D [extracellular space] + OmpN_mono [extracellular space] -> OmpN_galct-D[e]_cplx

8941. GALCTtex_OmpC[e]_A
   galct-D [extracellular space] + OmpC_mono [extracellular space] -> OmpC_galct-D[e]_cplx

8942. GALCTtex_OmpF[e]_C
   OmpF_galct-D[p]_cplx -> galct-D [compartment p] + OmpF_mono_inact [extracellular space]

8943. GALCTtex_OmpF[e]_G
   OmpF_galct-D[e]_cplx_R -> galct-D [extracellular space] + OmpF_mono_inact [extracellular space]

8944. GALCTtex_OmpN[e]_C
   OmpN_galct-D[p]_cplx -> galct-D [compartment p] + OmpN_mono_inact [extracellular space]

8945. GALCTtex_OmpN[e]_G
   OmpN_galct-D[e]_cplx_R -> galct-D [extracellular space] + OmpN_mono_inact [extracellular space]

8946. GALCTtex_OmpC[e]_C
   OmpC_galct-D[p]_cplx -> galct-D [compartment p] + OmpC_mono_inact [extracellular space]

8947. GALCTtex_OmpC[e]_G
   OmpC_galct-D[e]_cplx_R -> galct-D [extracellular space] + OmpC_mono_inact [extracellular space]

8948. GALM2pp_GalM[p]_C
   GalM_gal[p]_cplx -> gal [compartment p] + GalM_mono_inact [compartment p]

8949. GalM[p]_DREC
   GalM_mono_inact [compartment p] -> GalM_mono [compartment p] + DM_GalM_mono[p]_ProtM_min_slack + DM_GalM_mono[p]_ProtM_max_slack

8950. GALTptspp_GatA_GatB_GatC_PtsH_PtsI[p]_C
   GatA_GatB_GatC_PtsH_PtsI_galt1p_cplx -> Galactitol 1-phosphate + pyr + GatA_GatB_GatC_PtsH_PtsI_cplx_inact [compartment p]

8951. GatA_GatB_GatC_PtsH_PtsI[p]_DREC
   GatA_GatB_GatC_PtsH_PtsI_cplx_inact [compartment p] -> GatA_GatB_GatC_PtsH_PtsI_cplx [compartment p] + DM_GatA_GatB_GatC_PtsH_PtsI_cplx[p]_ProtM_min_slack + DM_GatA_GatB_GatC_PtsH_PtsI_cplx[p]_ProtM_max_slack

8952. DM_GatA_GatB_GatC_PtsH_PtsI_cplx[p]
   GatA_GatB_GatC_PtsH_PtsI_cplx [compartment p] + DM_GatA_GatB_GatC_PtsH_PtsI_cplx[p]_ProtM_min_slack + 100000 DM_GatA_GatB_GatC_PtsH_PtsI_cplx[p]_ProtM_max_slack ->

8953. GALTptspp_GatA_GatB_GatC_PtsH_PtsI[p]_A
   galt [compartment p] + pep + GatA_GatB_GatC_PtsH_PtsI_cplx [compartment p] -> GatA_GatB_GatC_PtsH_PtsI_galt[p]_cplx

8954. GatA_GatB_GatC_PtsH_PtsI_export[p]
   GatA_GatB_GatC_PtsH_PtsI_cplx -> GatA_GatB_GatC_PtsH_PtsI_cplx [compartment p]

8955. GALTtex_PhoE[e]_C
   PhoE_galt[p]_cplx -> galt [compartment p] + PhoE_mono_inact [extracellular space]

8956. GALTtex_PhoE[e]_E
   galt [compartment p] + PhoE_mono [extracellular space] -> PhoE_galt[p]_cplx_R

8957. GALTtex_OmpF[e]_E
   galt [compartment p] + OmpF_mono [extracellular space] -> OmpF_galt[p]_cplx_R

8958. GALTtex_OmpN[e]_E
   galt [compartment p] + OmpN_mono [extracellular space] -> OmpN_galt[p]_cplx_R

8959. GALTtex_OmpC[e]_E
   galt [compartment p] + OmpC_mono [extracellular space] -> OmpC_galt[p]_cplx_R

8960. GALTtex_PhoE[e]_G
   PhoE_galt[e]_cplx_R -> galt [extracellular space] + PhoE_mono_inact [extracellular space]

8961. GALTtex_PhoE[e]_A
   galt [extracellular space] + PhoE_mono [extracellular space] -> PhoE_galt[e]_cplx

8962. GALTtex_OmpF[e]_A
   galt [extracellular space] + OmpF_mono [extracellular space] -> OmpF_galt[e]_cplx

8963. GALTtex_OmpN[e]_A
   galt [extracellular space] + OmpN_mono [extracellular space] -> OmpN_galt[e]_cplx

8964. GALTtex_OmpC[e]_A
   galt [extracellular space] + OmpC_mono [extracellular space] -> OmpC_galt[e]_cplx

8965. GALTtex_OmpF[e]_C
   OmpF_galt[p]_cplx -> galt [compartment p] + OmpF_mono_inact [extracellular space]

8966. GALTtex_OmpF[e]_G
   OmpF_galt[e]_cplx_R -> galt [extracellular space] + OmpF_mono_inact [extracellular space]

8967. GALTtex_OmpN[e]_C
   OmpN_galt[p]_cplx -> galt [compartment p] + OmpN_mono_inact [extracellular space]

8968. GALTtex_OmpN[e]_G
   OmpN_galt[e]_cplx_R -> galt [extracellular space] + OmpN_mono_inact [extracellular space]

8969. GALTtex_OmpC[e]_C
   OmpC_galt[p]_cplx -> galt [compartment p] + OmpC_mono_inact [extracellular space]

8970. GALTtex_OmpC[e]_G
   OmpC_galt[e]_cplx_R -> galt [extracellular space] + OmpC_mono_inact [extracellular space]

8971. GALURt2rpp_ExuT[p]_C
   ExuT_galur_cplx -> H+ + galur + ExuT_mono_inact [compartment p]

8972. ExuT[p]_DREC
   ExuT_mono_inact [compartment p] -> ExuT_mono [compartment p] + DM_ExuT_mono[p]_ProtM_min_slack + DM_ExuT_mono[p]_ProtM_max_slack

8973. GALURt2rpp_ExuT[p]_G
   ExuT_galur[p]_cplx_R -> galur [compartment p] + H+ [compartment p] + ExuT_mono_inact [compartment p]

8974. GALURtex_PhoE[e]_E
   galur [compartment p] + PhoE_mono [extracellular space] -> PhoE_galur[p]_cplx_R

8975. GALURtex_OmpF[e]_E
   galur [compartment p] + OmpF_mono [extracellular space] -> OmpF_galur[p]_cplx_R

8976. GALURtex_OmpN[e]_E
   galur [compartment p] + OmpN_mono [extracellular space] -> OmpN_galur[p]_cplx_R

8977. GALURtex_OmpC[e]_E
   galur [compartment p] + OmpC_mono [extracellular space] -> OmpC_galur[p]_cplx_R

8978. GALURtex_PhoE[e]_C
   PhoE_galur[p]_cplx -> galur [compartment p] + PhoE_mono_inact [extracellular space]

8979. GALURtex_PhoE[e]_G
   PhoE_galur[e]_cplx_R -> galur [extracellular space] + PhoE_mono_inact [extracellular space]

8980. GALURtex_PhoE[e]_A
   galur [extracellular space] + PhoE_mono [extracellular space] -> PhoE_galur[e]_cplx

8981. GALURtex_OmpF[e]_A
   galur [extracellular space] + OmpF_mono [extracellular space] -> OmpF_galur[e]_cplx

8982. GALURtex_OmpN[e]_A
   galur [extracellular space] + OmpN_mono [extracellular space] -> OmpN_galur[e]_cplx

8983. GALURtex_OmpC[e]_A
   galur [extracellular space] + OmpC_mono [extracellular space] -> OmpC_galur[e]_cplx

8984. GALURtex_OmpF[e]_C
   OmpF_galur[p]_cplx -> galur [compartment p] + OmpF_mono_inact [extracellular space]

8985. GALURtex_OmpF[e]_G
   OmpF_galur[e]_cplx_R -> galur [extracellular space] + OmpF_mono_inact [extracellular space]

8986. GALURtex_OmpN[e]_C
   OmpN_galur[p]_cplx -> galur [compartment p] + OmpN_mono_inact [extracellular space]

8987. GALURtex_OmpN[e]_G
   OmpN_galur[e]_cplx_R -> galur [extracellular space] + OmpN_mono_inact [extracellular space]

8988. GALURtex_OmpC[e]_C
   OmpC_galur[p]_cplx -> galur [compartment p] + OmpC_mono_inact [extracellular space]

8989. GALURtex_OmpC[e]_G
   OmpC_galur[e]_cplx_R -> galur [extracellular space] + OmpC_mono_inact [extracellular space]

8990. GALabcpp_MglA_MglB_MglC[p]_C
   MglA_MglB_MglC_gal_cplx -> ADP C10H12N5O10P2 + H+ + Phosphate + gal + MglA_MglB_MglC_cplx_inact [compartment p]

8991. MglA_MglB_MglC[p]_DREC
   MglA_MglB_MglC_cplx_inact [compartment p] -> MglA_MglB_MglC_cplx [compartment p] + DM_MglA_MglB_MglC_cplx[p]_ProtM_min_slack + DM_MglA_MglB_MglC_cplx[p]_ProtM_max_slack

8992. DM_MglA_MglB_MglC_cplx[p]
   MglA_MglB_MglC_cplx [compartment p] + DM_MglA_MglB_MglC_cplx[p]_ProtM_min_slack + 100000 DM_MglA_MglB_MglC_cplx[p]_ProtM_max_slack ->

8993. MglA_MglB_MglC_export[p]
   MglA_MglB_MglC_cplx -> MglA_MglB_MglC_cplx [compartment p]

8994. GALt2pp_GalP[p]_C
   GalP_gal_cplx -> H+ + gal + GalP_mono_inact [compartment p]

8995. GalP[p]_DREC
   GalP_mono_inact [compartment p] -> GalP_mono [compartment p] + DM_GalP_mono[p]_ProtM_min_slack + DM_GalP_mono[p]_ProtM_max_slack

8996. GALtex_PhoE[e]_C
   PhoE_gal[p]_cplx -> gal [compartment p] + PhoE_mono_inact [extracellular space]

8997. GALtex_PhoE[e]_G
   PhoE_gal[e]_cplx_R -> gal [extracellular space] + PhoE_mono_inact [extracellular space]

8998. GALtex_PhoE[e]_A
   gal [extracellular space] + PhoE_mono [extracellular space] -> PhoE_gal[e]_cplx

8999. GALtex_OmpF[e]_A
   gal [extracellular space] + OmpF_mono [extracellular space] -> OmpF_gal[e]_cplx

9000. GALtex_OmpN[e]_A
   gal [extracellular space] + OmpN_mono [extracellular space] -> OmpN_gal[e]_cplx

9001. GALtex_OmpC[e]_A
   gal [extracellular space] + OmpC_mono [extracellular space] -> OmpC_gal[e]_cplx

9002. GALtex_OmpF[e]_C
   OmpF_gal[p]_cplx -> gal [compartment p] + OmpF_mono_inact [extracellular space]

9003. GALtex_OmpF[e]_G
   OmpF_gal[e]_cplx_R -> gal [extracellular space] + OmpF_mono_inact [extracellular space]

9004. GALtex_OmpN[e]_C
   OmpN_gal[p]_cplx -> gal [compartment p] + OmpN_mono_inact [extracellular space]

9005. GALtex_OmpN[e]_G
   OmpN_gal[e]_cplx_R -> gal [extracellular space] + OmpN_mono_inact [extracellular space]

9006. GALtex_OmpC[e]_C
   OmpC_gal[p]_cplx -> gal [compartment p] + OmpC_mono_inact [extracellular space]

9007. GALtex_OmpC[e]_G
   OmpC_gal[e]_cplx_R -> gal [extracellular space] + OmpC_mono_inact [extracellular space]

9008. GAM6Pt6_2pp_UhpT[p]_C
   UhpT_gam6p_cplx -> D-Glucosamine 6-phosphate + 2 Phosphate [compartment p] + UhpT_mono_inact [compartment p]

9009. GAMAN6Ptex_PhoE[e]_C
   PhoE_gam6p[p]_cplx -> D-Glucosamine 6-phosphate [compartment p] + PhoE_mono_inact [extracellular space]

9010. GAMAN6Ptex_PhoE[e]_E
   D-Glucosamine 6-phosphate [compartment p] + PhoE_mono [extracellular space] -> PhoE_gam6p[p]_cplx_R

9011. GAMAN6Ptex_OmpF[e]_E
   D-Glucosamine 6-phosphate [compartment p] + OmpF_mono [extracellular space] -> OmpF_gam6p[p]_cplx_R

9012. GAMAN6Ptex_OmpN[e]_E
   D-Glucosamine 6-phosphate [compartment p] + OmpN_mono [extracellular space] -> OmpN_gam6p[p]_cplx_R

9013. GAMAN6Ptex_OmpC[e]_E
   D-Glucosamine 6-phosphate [compartment p] + OmpC_mono [extracellular space] -> OmpC_gam6p[p]_cplx_R

9014. GAMAN6Ptex_PhoE[e]_G
   PhoE_gam6p[e]_cplx_R -> D-Glucosamine 6-phosphate [extracellular space] + PhoE_mono_inact [extracellular space]

9015. GAMAN6Ptex_PhoE[e]_A
   D-Glucosamine 6-phosphate [extracellular space] + PhoE_mono [extracellular space] -> PhoE_gam6p[e]_cplx

9016. GAMAN6Ptex_OmpF[e]_A
   D-Glucosamine 6-phosphate [extracellular space] + OmpF_mono [extracellular space] -> OmpF_gam6p[e]_cplx

9017. GAMAN6Ptex_OmpN[e]_A
   D-Glucosamine 6-phosphate [extracellular space] + OmpN_mono [extracellular space] -> OmpN_gam6p[e]_cplx

9018. GAMAN6Ptex_OmpC[e]_A
   D-Glucosamine 6-phosphate [extracellular space] + OmpC_mono [extracellular space] -> OmpC_gam6p[e]_cplx

9019. GAMAN6Ptex_OmpF[e]_C
   OmpF_gam6p[p]_cplx -> D-Glucosamine 6-phosphate [compartment p] + OmpF_mono_inact [extracellular space]

9020. GAMAN6Ptex_OmpF[e]_G
   OmpF_gam6p[e]_cplx_R -> D-Glucosamine 6-phosphate [extracellular space] + OmpF_mono_inact [extracellular space]

9021. GAMAN6Ptex_OmpN[e]_C
   OmpN_gam6p[p]_cplx -> D-Glucosamine 6-phosphate [compartment p] + OmpN_mono_inact [extracellular space]

9022. GAMAN6Ptex_OmpN[e]_G
   OmpN_gam6p[e]_cplx_R -> D-Glucosamine 6-phosphate [extracellular space] + OmpN_mono_inact [extracellular space]

9023. GAMAN6Ptex_OmpC[e]_C
   OmpC_gam6p[p]_cplx -> D-Glucosamine 6-phosphate [compartment p] + OmpC_mono_inact [extracellular space]

9024. GAMAN6Ptex_OmpC[e]_G
   OmpC_gam6p[e]_cplx_R -> D-Glucosamine 6-phosphate [extracellular space] + OmpC_mono_inact [extracellular space]

9025. GAMptspp_ManX_ManY_ManZ_PtsH_PtsI[p]_C
   ManX_ManY_ManZ_PtsH_PtsI_gam6p_cplx -> D-Glucosamine 6-phosphate + pyr + ManX_ManY_ManZ_PtsH_PtsI_cplx_inact [compartment p]

9026. GAMtex_PhoE[e]_C
   PhoE_gam[p]_cplx -> gam [compartment p] + PhoE_mono_inact [extracellular space]

9027. GAMtex_PhoE[e]_E
   gam [compartment p] + PhoE_mono [extracellular space] -> PhoE_gam[p]_cplx_R

9028. GAMtex_OmpF[e]_E
   gam [compartment p] + OmpF_mono [extracellular space] -> OmpF_gam[p]_cplx_R

9029. GAMtex_OmpN[e]_E
   gam [compartment p] + OmpN_mono [extracellular space] -> OmpN_gam[p]_cplx_R

9030. GAMtex_OmpC[e]_E
   gam [compartment p] + OmpC_mono [extracellular space] -> OmpC_gam[p]_cplx_R

9031. GAMtex_PhoE[e]_G
   PhoE_gam[e]_cplx_R -> gam [extracellular space] + PhoE_mono_inact [extracellular space]

9032. GAMtex_PhoE[e]_A
   gam [extracellular space] + PhoE_mono [extracellular space] -> PhoE_gam[e]_cplx

9033. GAMtex_OmpF[e]_A
   gam [extracellular space] + OmpF_mono [extracellular space] -> OmpF_gam[e]_cplx

9034. GAMtex_OmpN[e]_A
   gam [extracellular space] + OmpN_mono [extracellular space] -> OmpN_gam[e]_cplx

9035. GAMtex_OmpC[e]_A
   gam [extracellular space] + OmpC_mono [extracellular space] -> OmpC_gam[e]_cplx

9036. GAMtex_OmpF[e]_C
   OmpF_gam[p]_cplx -> gam [compartment p] + OmpF_mono_inact [extracellular space]

9037. GAMtex_OmpF[e]_G
   OmpF_gam[e]_cplx_R -> gam [extracellular space] + OmpF_mono_inact [extracellular space]

9038. GAMtex_OmpN[e]_C
   OmpN_gam[p]_cplx -> gam [compartment p] + OmpN_mono_inact [extracellular space]

9039. GAMtex_OmpN[e]_G
   OmpN_gam[e]_cplx_R -> gam [extracellular space] + OmpN_mono_inact [extracellular space]

9040. GAMtex_OmpC[e]_C
   OmpC_gam[p]_cplx -> gam [compartment p] + OmpC_mono_inact [extracellular space]

9041. GAMtex_OmpC[e]_G
   OmpC_gam[e]_cplx_R -> gam [extracellular space] + OmpC_mono_inact [extracellular space]

9042. GBBTNtex_PhoE[e]_C
   PhoE_gbbtn[p]_cplx -> Gamma-butyrobetaine [compartment p] + PhoE_mono_inact [extracellular space]

9043. GBBTNtex_PhoE[e]_G
   PhoE_gbbtn[e]_cplx_R -> Gamma-butyrobetaine [extracellular space] + PhoE_mono_inact [extracellular space]

9044. GBBTNtex_PhoE[e]_A
   Gamma-butyrobetaine [extracellular space] + PhoE_mono [extracellular space] -> PhoE_gbbtn[e]_cplx

9045. GBBTNtex_OmpF[e]_A
   Gamma-butyrobetaine [extracellular space] + OmpF_mono [extracellular space] -> OmpF_gbbtn[e]_cplx

9046. GBBTNtex_OmpN[e]_A
   Gamma-butyrobetaine [extracellular space] + OmpN_mono [extracellular space] -> OmpN_gbbtn[e]_cplx

9047. GBBTNtex_OmpC[e]_A
   Gamma-butyrobetaine [extracellular space] + OmpC_mono [extracellular space] -> OmpC_gbbtn[e]_cplx

9048. GBBTNtex_OmpF[e]_C
   OmpF_gbbtn[p]_cplx -> Gamma-butyrobetaine [compartment p] + OmpF_mono_inact [extracellular space]

9049. GBBTNtex_OmpF[e]_G
   OmpF_gbbtn[e]_cplx_R -> Gamma-butyrobetaine [extracellular space] + OmpF_mono_inact [extracellular space]

9050. GBBTNtex_OmpN[e]_C
   OmpN_gbbtn[p]_cplx -> Gamma-butyrobetaine [compartment p] + OmpN_mono_inact [extracellular space]

9051. GBBTNtex_OmpN[e]_G
   OmpN_gbbtn[e]_cplx_R -> Gamma-butyrobetaine [extracellular space] + OmpN_mono_inact [extracellular space]

9052. GBBTNtex_OmpC[e]_C
   OmpC_gbbtn[p]_cplx -> Gamma-butyrobetaine [compartment p] + OmpC_mono_inact [extracellular space]

9053. GBBTNtex_OmpC[e]_G
   OmpC_gbbtn[e]_cplx_R -> Gamma-butyrobetaine [extracellular space] + OmpC_mono_inact [extracellular space]

9054. GDPtex_PhoE[e]_C
   PhoE_gdp[p]_cplx -> GDP C10H12N5O11P2 [compartment p] + PhoE_mono_inact [extracellular space]

9055. GDPtex_PhoE[e]_G
   PhoE_gdp[e]_cplx_R -> GDP C10H12N5O11P2 [extracellular space] + PhoE_mono_inact [extracellular space]

9056. GDPtex_OmpN[e]_C
   OmpN_gdp[p]_cplx -> GDP C10H12N5O11P2 [compartment p] + OmpN_mono_inact [extracellular space]

9057. GDPtex_OmpN[e]_G
   OmpN_gdp[e]_cplx_R -> GDP C10H12N5O11P2 [extracellular space] + OmpN_mono_inact [extracellular space]

9058. GDPtex_OmpC[e]_C
   OmpC_gdp[p]_cplx -> GDP C10H12N5O11P2 [compartment p] + OmpC_mono_inact [extracellular space]

9059. GDPtex_OmpC[e]_G
   OmpC_gdp[e]_cplx_R -> GDP C10H12N5O11P2 [extracellular space] + OmpC_mono_inact [extracellular space]

9060. GDPtex_OmpF[e]_C
   OmpF_gdp[p]_cplx -> GDP C10H12N5O11P2 [compartment p] + OmpF_mono_inact [extracellular space]

9061. GDPtex_OmpF[e]_G
   OmpF_gdp[e]_cplx_R -> GDP C10H12N5O11P2 [extracellular space] + OmpF_mono_inact [extracellular space]

9062. GLCDpp_YliI[p]_C
   YliI_glcn[p]_cplx -> glcn [compartment p] + H+ [compartment p] + q8h2 + YliI_mono_inact [compartment p]

9063. YliI[p]_DREC
   YliI_mono_inact [compartment p] -> YliI_mono [compartment p] + DM_YliI_mono[p]_ProtM_min_slack + DM_YliI_mono[p]_ProtM_max_slack

9064. GLCNtex_PhoE[e]_E
   glcn [compartment p] + PhoE_mono [extracellular space] -> PhoE_glcn[p]_cplx_R

9065. GLCNtex_OmpF[e]_E
   glcn [compartment p] + OmpF_mono [extracellular space] -> OmpF_glcn[p]_cplx_R

9066. GLCNtex_OmpN[e]_E
   glcn [compartment p] + OmpN_mono [extracellular space] -> OmpN_glcn[p]_cplx_R

9067. GLCNtex_OmpC[e]_E
   glcn [compartment p] + OmpC_mono [extracellular space] -> OmpC_glcn[p]_cplx_R

9068. GLCDpp_Gcd[p]_C
   Gcd_glcn[p]_cplx -> glcn [compartment p] + H+ [compartment p] + q8h2 + Gcd_mono_inact [compartment p]

9069. Gcd[p]_DREC
   Gcd_mono_inact [compartment p] -> Gcd_mono [compartment p] + DM_Gcd_mono[p]_ProtM_min_slack + DM_Gcd_mono[p]_ProtM_max_slack

9070. GLCNt2rpp_GntP[p]_C
   GntP_glcn_cplx -> H+ + glcn + GntP_mono_inact [compartment p]

9071. GLCNt2rpp_GntP[p]_G
   GntP_glcn[p]_cplx_R -> glcn [compartment p] + H+ [compartment p] + GntP_mono_inact [compartment p]

9072. GLCNt2rpp_GntU[p]_C
   GntU_glcn_cplx -> H+ + glcn + GntU_mono_inact [compartment p]

9073. GntU[p]_DREC
   GntU_mono_inact [compartment p] -> GntU_mono [compartment p] + DM_GntU_mono[p]_ProtM_min_slack + DM_GntU_mono[p]_ProtM_max_slack

9074. GLCNt2rpp_GntU[p]_G
   GntU_glcn[p]_cplx_R -> glcn [compartment p] + H+ [compartment p] + GntU_mono_inact [compartment p]

9075. GLCNt2rpp_GntT[p]_C
   GntT_glcn_cplx -> H+ + glcn + GntT_mono_inact [compartment p]

9076. GntT[p]_DREC
   GntT_mono_inact [compartment p] -> GntT_mono [compartment p] + DM_GntT_mono[p]_ProtM_min_slack + DM_GntT_mono[p]_ProtM_max_slack

9077. GLCNt2rpp_GntT[p]_G
   GntT_glcn[p]_cplx_R -> glcn [compartment p] + H+ [compartment p] + GntT_mono_inact [compartment p]

9078. GLCNt2rpp_IdnT[p]_C
   IdnT_glcn_cplx -> H+ + glcn + IdnT_mono_inact [compartment p]

9079. GLCNt2rpp_IdnT[p]_G
   IdnT_glcn[p]_cplx_R -> glcn [compartment p] + H+ [compartment p] + IdnT_mono_inact [compartment p]

9080. GLCNtex_PhoE[e]_C
   PhoE_glcn[p]_cplx -> glcn [compartment p] + PhoE_mono_inact [extracellular space]

9081. GLCNtex_PhoE[e]_G
   PhoE_glcn[e]_cplx_R -> glcn [extracellular space] + PhoE_mono_inact [extracellular space]

9082. GLCNtex_PhoE[e]_A
   glcn [extracellular space] + PhoE_mono [extracellular space] -> PhoE_glcn[e]_cplx

9083. GLCNtex_OmpF[e]_A
   glcn [extracellular space] + OmpF_mono [extracellular space] -> OmpF_glcn[e]_cplx

9084. GLCNtex_OmpN[e]_A
   glcn [extracellular space] + OmpN_mono [extracellular space] -> OmpN_glcn[e]_cplx

9085. GLCNtex_OmpC[e]_A
   glcn [extracellular space] + OmpC_mono [extracellular space] -> OmpC_glcn[e]_cplx

9086. GLCNtex_OmpF[e]_C
   OmpF_glcn[p]_cplx -> glcn [compartment p] + OmpF_mono_inact [extracellular space]

9087. GLCNtex_OmpF[e]_G
   OmpF_glcn[e]_cplx_R -> glcn [extracellular space] + OmpF_mono_inact [extracellular space]

9088. GLCNtex_OmpN[e]_C
   OmpN_glcn[p]_cplx -> glcn [compartment p] + OmpN_mono_inact [extracellular space]

9089. GLCNtex_OmpN[e]_G
   OmpN_glcn[e]_cplx_R -> glcn [extracellular space] + OmpN_mono_inact [extracellular space]

9090. GLCNtex_OmpC[e]_C
   OmpC_glcn[p]_cplx -> glcn [compartment p] + OmpC_mono_inact [extracellular space]

9091. GLCNtex_OmpC[e]_G
   OmpC_glcn[e]_cplx_R -> glcn [extracellular space] + OmpC_mono_inact [extracellular space]

9092. GLCRt2rpp_GarP[p]_C
   GarP_glcr_cplx -> H+ + glcr + GarP_mono_inact [compartment p]

9093. GLCRt2rpp_GarP[p]_G
   GarP_glcr[p]_cplx_R -> glcr [compartment p] + H+ [compartment p] + GarP_mono_inact [compartment p]

9094. GLCRtex_PhoE[e]_E
   glcr [compartment p] + PhoE_mono [extracellular space] -> PhoE_glcr[p]_cplx_R

9095. GLCRtex_OmpF[e]_E
   glcr [compartment p] + OmpF_mono [extracellular space] -> OmpF_glcr[p]_cplx_R

9096. GLCRtex_OmpN[e]_E
   glcr [compartment p] + OmpN_mono [extracellular space] -> OmpN_glcr[p]_cplx_R

9097. GLCRtex_OmpC[e]_E
   glcr [compartment p] + OmpC_mono [extracellular space] -> OmpC_glcr[p]_cplx_R

9098. GLCRt2rpp_GudP[p]_C
   GudP_glcr_cplx -> H+ + glcr + GudP_mono_inact [compartment p]

9099. GLCRt2rpp_GudP[p]_G
   GudP_glcr[p]_cplx_R -> glcr [compartment p] + H+ [compartment p] + GudP_mono_inact [compartment p]

9100. GLCRtex_PhoE[e]_C
   PhoE_glcr[p]_cplx -> glcr [compartment p] + PhoE_mono_inact [extracellular space]

9101. GLCRtex_PhoE[e]_G
   PhoE_glcr[e]_cplx_R -> glcr [extracellular space] + PhoE_mono_inact [extracellular space]

9102. GLCRtex_PhoE[e]_A
   glcr [extracellular space] + PhoE_mono [extracellular space] -> PhoE_glcr[e]_cplx

9103. GLCRtex_OmpF[e]_A
   glcr [extracellular space] + OmpF_mono [extracellular space] -> OmpF_glcr[e]_cplx

9104. GLCRtex_OmpN[e]_A
   glcr [extracellular space] + OmpN_mono [extracellular space] -> OmpN_glcr[e]_cplx

9105. GLCRtex_OmpC[e]_A
   glcr [extracellular space] + OmpC_mono [extracellular space] -> OmpC_glcr[e]_cplx

9106. GLCRtex_OmpF[e]_C
   OmpF_glcr[p]_cplx -> glcr [compartment p] + OmpF_mono_inact [extracellular space]

9107. GLCRtex_OmpF[e]_G
   OmpF_glcr[e]_cplx_R -> glcr [extracellular space] + OmpF_mono_inact [extracellular space]

9108. GLCRtex_OmpN[e]_C
   OmpN_glcr[p]_cplx -> glcr [compartment p] + OmpN_mono_inact [extracellular space]

9109. GLCRtex_OmpN[e]_G
   OmpN_glcr[e]_cplx_R -> glcr [extracellular space] + OmpN_mono_inact [extracellular space]

9110. GLCRtex_OmpC[e]_C
   OmpC_glcr[p]_cplx -> glcr [compartment p] + OmpC_mono_inact [extracellular space]

9111. GLCRtex_OmpC[e]_G
   OmpC_glcr[e]_cplx_R -> glcr [extracellular space] + OmpC_mono_inact [extracellular space]

9112. GLCUR1Ptex_PhoE[e]_C
   PhoE_glcur1p[p]_cplx -> D-Glucuronate 1-phosphate [compartment p] + PhoE_mono_inact [extracellular space]

9113. GLCUR1Ptex_PhoE[e]_E
   D-Glucuronate 1-phosphate [compartment p] + PhoE_mono [extracellular space] -> PhoE_glcur1p[p]_cplx_R

9114. GLCUR1Ptex_OmpF[e]_E
   D-Glucuronate 1-phosphate [compartment p] + OmpF_mono [extracellular space] -> OmpF_glcur1p[p]_cplx_R

9115. GLCUR1Ptex_OmpN[e]_E
   D-Glucuronate 1-phosphate [compartment p] + OmpN_mono [extracellular space] -> OmpN_glcur1p[p]_cplx_R

9116. GLCUR1Ptex_OmpC[e]_E
   D-Glucuronate 1-phosphate [compartment p] + OmpC_mono [extracellular space] -> OmpC_glcur1p[p]_cplx_R

9117. GLCUR1Ptex_PhoE[e]_G
   PhoE_glcur1p[e]_cplx_R -> D-Glucuronate 1-phosphate [extracellular space] + PhoE_mono_inact [extracellular space]

9118. GLCUR1Ptex_PhoE[e]_A
   D-Glucuronate 1-phosphate [extracellular space] + PhoE_mono [extracellular space] -> PhoE_glcur1p[e]_cplx

9119. GLCUR1Ptex_OmpF[e]_A
   D-Glucuronate 1-phosphate [extracellular space] + OmpF_mono [extracellular space] -> OmpF_glcur1p[e]_cplx

9120. GLCUR1Ptex_OmpN[e]_A
   D-Glucuronate 1-phosphate [extracellular space] + OmpN_mono [extracellular space] -> OmpN_glcur1p[e]_cplx

9121. GLCUR1Ptex_OmpC[e]_A
   D-Glucuronate 1-phosphate [extracellular space] + OmpC_mono [extracellular space] -> OmpC_glcur1p[e]_cplx

9122. GLCUR1Ptex_OmpF[e]_C
   OmpF_glcur1p[p]_cplx -> D-Glucuronate 1-phosphate [compartment p] + OmpF_mono_inact [extracellular space]

9123. GLCUR1Ptex_OmpF[e]_G
   OmpF_glcur1p[e]_cplx_R -> D-Glucuronate 1-phosphate [extracellular space] + OmpF_mono_inact [extracellular space]

9124. GLCUR1Ptex_OmpN[e]_C
   OmpN_glcur1p[p]_cplx -> D-Glucuronate 1-phosphate [compartment p] + OmpN_mono_inact [extracellular space]

9125. GLCUR1Ptex_OmpN[e]_G
   OmpN_glcur1p[e]_cplx_R -> D-Glucuronate 1-phosphate [extracellular space] + OmpN_mono_inact [extracellular space]

9126. GLCUR1Ptex_OmpC[e]_C
   OmpC_glcur1p[p]_cplx -> D-Glucuronate 1-phosphate [compartment p] + OmpC_mono_inact [extracellular space]

9127. GLCUR1Ptex_OmpC[e]_G
   OmpC_glcur1p[e]_cplx_R -> D-Glucuronate 1-phosphate [extracellular space] + OmpC_mono_inact [extracellular space]

9128. GLCURt2rpp_KdgT[p]_C
   KdgT_glcur_cplx -> H+ + D-Glucuronate + KdgT_mono_inact [compartment p]

9129. GLCURt2rpp_KdgT[p]_G
   KdgT_glcur[p]_cplx_R -> D-Glucuronate [compartment p] + H+ [compartment p] + KdgT_mono_inact [compartment p]

9130. GLCURtex_PhoE[e]_E
   D-Glucuronate [compartment p] + PhoE_mono [extracellular space] -> PhoE_glcur[p]_cplx_R

9131. GLCURtex_OmpF[e]_E
   D-Glucuronate [compartment p] + OmpF_mono [extracellular space] -> OmpF_glcur[p]_cplx_R

9132. GLCURtex_OmpN[e]_E
   D-Glucuronate [compartment p] + OmpN_mono [extracellular space] -> OmpN_glcur[p]_cplx_R

9133. GLCURtex_OmpC[e]_E
   D-Glucuronate [compartment p] + OmpC_mono [extracellular space] -> OmpC_glcur[p]_cplx_R

9134. GLCURt2rpp_ExuT[p]_C
   ExuT_glcur_cplx -> H+ + D-Glucuronate + ExuT_mono_inact [compartment p]

9135. GLCURt2rpp_ExuT[p]_G
   ExuT_glcur[p]_cplx_R -> D-Glucuronate [compartment p] + H+ [compartment p] + ExuT_mono_inact [compartment p]

9136. GLCURtex_PhoE[e]_C
   PhoE_glcur[p]_cplx -> D-Glucuronate [compartment p] + PhoE_mono_inact [extracellular space]

9137. GLCURtex_PhoE[e]_G
   PhoE_glcur[e]_cplx_R -> D-Glucuronate [extracellular space] + PhoE_mono_inact [extracellular space]

9138. GLCURtex_PhoE[e]_A
   D-Glucuronate [extracellular space] + PhoE_mono [extracellular space] -> PhoE_glcur[e]_cplx

9139. GLCURtex_OmpF[e]_A
   D-Glucuronate [extracellular space] + OmpF_mono [extracellular space] -> OmpF_glcur[e]_cplx

9140. GLCURtex_OmpN[e]_A
   D-Glucuronate [extracellular space] + OmpN_mono [extracellular space] -> OmpN_glcur[e]_cplx

9141. GLCURtex_OmpC[e]_A
   D-Glucuronate [extracellular space] + OmpC_mono [extracellular space] -> OmpC_glcur[e]_cplx

9142. GLCURtex_OmpF[e]_C
   OmpF_glcur[p]_cplx -> D-Glucuronate [compartment p] + OmpF_mono_inact [extracellular space]

9143. GLCURtex_OmpF[e]_G
   OmpF_glcur[e]_cplx_R -> D-Glucuronate [extracellular space] + OmpF_mono_inact [extracellular space]

9144. GLCURtex_OmpN[e]_C
   OmpN_glcur[p]_cplx -> D-Glucuronate [compartment p] + OmpN_mono_inact [extracellular space]

9145. GLCURtex_OmpN[e]_G
   OmpN_glcur[e]_cplx_R -> D-Glucuronate [extracellular space] + OmpN_mono_inact [extracellular space]

9146. GLCURtex_OmpC[e]_C
   OmpC_glcur[p]_cplx -> D-Glucuronate [compartment p] + OmpC_mono_inact [extracellular space]

9147. GLCURtex_OmpC[e]_G
   OmpC_glcur[e]_cplx_R -> D-Glucuronate [extracellular space] + OmpC_mono_inact [extracellular space]

9148. GLCabcpp_MglA_MglB_MglC[p]_C
   MglA_MglB_MglC_glc-D_cplx -> ADP C10H12N5O10P2 + H+ + Phosphate + glc-D + MglA_MglB_MglC_cplx_inact [compartment p]

9149. GLCptspp_Crr_PtsG_PtsH_PtsI[p]_C
   Crr_PtsG_PtsH_PtsI_g6p_cplx -> g6p + pyr + Crr_PtsG_PtsH_PtsI_cplx_inact [compartment p]

9150. GLCptspp_ManX_ManY_ManZ_PtsH_PtsI[p]_C
   ManX_ManY_ManZ_PtsH_PtsI_g6p_cplx -> g6p + pyr + ManX_ManY_ManZ_PtsH_PtsI_cplx_inact [compartment p]

9151. ManX_ManY_ManZ_PtsH_PtsI_cplx_export[p]
   ManX_ManY_ManZ_PtsH_PtsI_cplx -> ManX_ManY_ManZ_PtsH_PtsI_cplx [compartment p]

9152. GLCptspp_Crr_MalX_PtsH_PtsI[p]_C
   Crr_MalX_PtsH_PtsI_g6p_cplx -> g6p + pyr + Crr_MalX_PtsH_PtsI_cplx_inact [compartment p]

9153. Crr_MalX_PtsH_PtsI[p]_DREC
   Crr_MalX_PtsH_PtsI_cplx_inact [compartment p] -> Crr_MalX_PtsH_PtsI_cplx [compartment p] + DM_Crr_MalX_PtsH_PtsI_cplx[p]_ProtM_min_slack + DM_Crr_MalX_PtsH_PtsI_cplx[p]_ProtM_max_slack

9154. MALTptspp_Crr_MalX_PtsH_PtsI[p]_A
   malt [compartment p] + pep + Crr_MalX_PtsH_PtsI_cplx [compartment p] -> Crr_MalX_PtsH_PtsI_malt[p]_cplx

9155. DM_Crr_MalX_PtsH_PtsI_cplx[p]
   Crr_MalX_PtsH_PtsI_cplx [compartment p] + DM_Crr_MalX_PtsH_PtsI_cplx[p]_ProtM_min_slack + 100000 DM_Crr_MalX_PtsH_PtsI_cplx[p]_ProtM_max_slack ->

9156. Crr_MalX_PtsH_PtsI_cplx_export[p]
   Crr_MalX_PtsH_PtsI_cplx -> Crr_MalX_PtsH_PtsI_cplx [compartment p]

9157. GLCt2pp_GalP[p]_C
   GalP_glc-D_cplx -> H+ + glc-D + GalP_mono_inact [compartment p]

9158. GLCtex_PhoE[e]_C
   PhoE_glc-D[p]_cplx -> glc-D [compartment p] + PhoE_mono_inact [extracellular space]

9159. GLCtex_PhoE[e]_G
   PhoE_glc-D[e]_cplx_R -> glc-D [extracellular space] + PhoE_mono_inact [extracellular space]

9160. GLCtex_PhoE[e]_A
   glc-D [extracellular space] + PhoE_mono [extracellular space] -> PhoE_glc-D[e]_cplx

9161. GLCtex_OmpF[e]_A
   glc-D [extracellular space] + OmpF_mono [extracellular space] -> OmpF_glc-D[e]_cplx

9162. GLCtex_OmpN[e]_A
   glc-D [extracellular space] + OmpN_mono [extracellular space] -> OmpN_glc-D[e]_cplx

9163. GLCtex_OmpC[e]_A
   glc-D [extracellular space] + OmpC_mono [extracellular space] -> OmpC_glc-D[e]_cplx

9164. GLCtex_OmpF[e]_C
   OmpF_glc-D[p]_cplx -> glc-D [compartment p] + OmpF_mono_inact [extracellular space]

9165. GLCtex_OmpF[e]_G
   OmpF_glc-D[e]_cplx_R -> glc-D [extracellular space] + OmpF_mono_inact [extracellular space]

9166. GLCtex_OmpN[e]_C
   OmpN_glc-D[p]_cplx -> glc-D [compartment p] + OmpN_mono_inact [extracellular space]

9167. GLCtex_OmpN[e]_G
   OmpN_glc-D[e]_cplx_R -> glc-D [extracellular space] + OmpN_mono_inact [extracellular space]

9168. GLCtex_OmpC[e]_C
   OmpC_glc-D[p]_cplx -> glc-D [compartment p] + OmpC_mono_inact [extracellular space]

9169. GLCtex_OmpC[e]_G
   OmpC_glc-D[e]_cplx_R -> glc-D [extracellular space] + OmpC_mono_inact [extracellular space]

9170. GLCtexi_LamB[e]_C
   LamB_glc-D[p]_cplx -> glc-D [compartment p] + LamB_mono_inact [extracellular space]

9171. GLNabcpp_GlnH_GlnP_GlnQ[p]_C
   GlnH_GlnP_GlnQ_gln-L_cplx -> ADP C10H12N5O10P2 + gln-L + H+ + Phosphate + GlnH_GlnP_GlnQ_cplx_inact [compartment p]

9172. GlnH_GlnP_GlnQ[p]_DREC
   GlnH_GlnP_GlnQ_cplx_inact [compartment p] -> GlnH_GlnP_GlnQ_cplx [compartment p] + DM_GlnH_GlnP_GlnQ_cplx[p]_ProtM_min_slack + DM_GlnH_GlnP_GlnQ_cplx[p]_ProtM_max_slack

9173. DM_GlnH_GlnP_GlnQ_cplx[p]
   GlnH_GlnP_GlnQ_cplx [compartment p] + DM_GlnH_GlnP_GlnQ_cplx[p]_ProtM_min_slack + 100000 DM_GlnH_GlnP_GlnQ_cplx[p]_ProtM_max_slack ->

9174. GLNabcpp_GlnH_GlnP_GlnQ[p]_A
   ATP C10H12N5O13P3 + H2O + gln-L [compartment p] + GlnH_GlnP_GlnQ_cplx [compartment p] -> GlnH_GlnP_GlnQ_gln-L[p]_cplx

9175. GlnH_GlnP_GlnQ_export[p]
   GlnH_GlnP_GlnQ_cplx -> GlnH_GlnP_GlnQ_cplx [compartment p]

9176. GLNtex_OmpF[e]_C
   OmpF_gln-L[p]_cplx -> gln-L [compartment p] + OmpF_mono_inact [extracellular space]

9177. GLNtex_OmpF[e]_E
   gln-L [compartment p] + OmpF_mono [extracellular space] -> OmpF_gln-L[p]_cplx_R

9178. GLNtex_OmpN[e]_E
   gln-L [compartment p] + OmpN_mono [extracellular space] -> OmpN_gln-L[p]_cplx_R

9179. GLNtex_OmpC[e]_E
   gln-L [compartment p] + OmpC_mono [extracellular space] -> OmpC_gln-L[p]_cplx_R

9180. GLNtex_PhoE[e]_E
   gln-L [compartment p] + PhoE_mono [extracellular space] -> PhoE_gln-L[p]_cplx_R

9181. GLNtex_OmpF[e]_G
   OmpF_gln-L[e]_cplx_R -> gln-L [extracellular space] + OmpF_mono_inact [extracellular space]

9182. GLNt5r
   gln-L [extracellular space] -> gln-L Closed in the default model.

9183. GLNtex_OmpN[e]_A
   gln-L [extracellular space] + OmpN_mono [extracellular space] -> OmpN_gln-L[e]_cplx

9184. GLNtex_OmpC[e]_A
   gln-L [extracellular space] + OmpC_mono [extracellular space] -> OmpC_gln-L[e]_cplx